One subsystem of SRR9205884.asm1 (Gibbons-Lab/2021_microbiome_course_data), a genome-scale metabolic model of an organism or community that the file does not name: 6 reactions and 6 genes.
The model file names no subsystems; reactions are grouped by the subsystem or pathway that their identifiers have in BiGG, VMH, KEGG or MetaCyc, so a group may be only a fragment of its pathway.

1. Se-Adenosylselenohomocysteine hydrolase, EC 3.3.1.1
   H2O + Se-Adenosylselenohomocysteine => Adenosine + Selenohomocysteine  (cytosol)
   Genes: k141_23_52
   MetaNetX MNXR104302

2. Se-Adenosylselenohomocysteine hydrolase, EC 3.3.1.1
   H2O + Se-Adenosylselenohomocysteine <=> Adenosine + Selenohomocysteine  (cytosol)
   Genes: k141_23_52
   MetaNetX MNXR104302

3. Selenate adenylyltransferase, EC 2.7.7.4
   ATP + H+ + Selenate => Adenylylselenate + Diphosphate  (cytosol)
   Genes: k141_62_104 or (k141_62_105 and k141_62_106)
   MetaNetX MNXR104310

4. Adenylyl-selenate kinase, EC 2.7.1.25
   Adenylylselenate + ATP => 3'-Phosphoadenylylselenate + ADP + H+  (cytosol)
   Genes: k141_62_104 or (k141_62_105 and k141_62_106)
   MetaNetX MNXR95491

5. O3-Acetyl-L-serine acetate-lyase (adding hydrogen sulfide), cytosol, EC 2.5.1.47
   O-Acetyl-L-serine + Selenide => Acetate + Selenocysteine  (cytosol)
   Genes: k141_36_50
   KEGG R03601; MetaNetX MNXR95414

6. Selenocysteine lyase (nadph)
   Nicotinamide adenine dinucleotide phosphate - reduced + Selenocysteine => L-Alanine + Nicotinamide adenine dinucleotide phosphate + Selenide  (cytosol)
   Genes: k141_38_33
   MetaNetX MNXR104313

Subsystem: Selenoamino acid metabolism